One subsystem of Results_151012_ethanol_0.25_iMM904_NADcorrected_1127_FTHFLm_g_m_n_c (tlawrence3/Tasmanian-Devil), a genome-scale metabolic model of Saccharomyces cerevisiae S288C: 14 reactions and 22 genes.
The model file names no subsystems; reactions are grouped by the subsystem or pathway that their identifiers have in BiGG, VMH, KEGG or MetaCyc, so a group may be only a fragment of its pathway.

1. Aconitate hydratase, EC 4.2.1.3
   Citrate <=> Isocitrate  (cytosol)
   Genes: ACO1 [YLR304C]

2. R_ICDHy
   Isocitrate => 2_Oxoglutarate + CO2  (cytosol)
   Genes: IDP2 [YLR174W]

3. Fumarase, EC 4.2.1.2
   Fumarate <=> L_Malate  (cytosol)
   Genes: FUM1 [YPL262W]

4. Malate dehydrogenase, EC 1.1.1.299, 1.1.1.37
   L_Malate <=> Oxaloacetate  (cytosol)
   Genes: MDH2 [YOL126C]

5. Succinate dehydrogenase, EC 1.3.5.1
   Succinate <=> Fumarate  (mitochondrion)
   Genes: (SDH3 [YKL141W] and SDH1 [YKL148C] and SDH2 [YLL041C] and SHH4 [YLR164W]) or (SDH4 [YDR178W] and SDH1 [YKL148C] and SDH2 [YLL041C] and SHH3 [YMR118C]) or (SDH4 [YDR178W] and SDH9 [YJL045W] and SDH3 [YKL141W] and SDH2 [YLL041C]) or (SDH4 [YDR178W] and SDH3 [YKL141W] and SDH1 [YKL148C] and SDH2 [YLL041C])

6. Fumarase  mitochondrial, EC 4.2.1.2
   Fumarate <=> L_Malate  (mitochondrion)
   Genes: FUM1 [YPL262W]

7. Malate dehydrogenase  mitochondrial, EC 1.1.1.299, 1.1.1.37
   L_Malate <=> Oxaloacetate  (mitochondrion)
   Genes: MDH1 [YKL085W]

8. Citrate synthase, EC 2.3.3.1, 2.3.3.16, 2.3.3.3
   Acetyl_CoA + Oxaloacetate => Citrate + Coenzyme_A  (mitochondrion)
   Genes: CIT1 [YNR001C] or CIT3 [YPR001W]

9. Aconitate hydratase, EC 4.2.1.3
   Citrate <=> Isocitrate  (mitochondrion)
   Genes: ACO1 [YLR304C] or ACO2 [YJL200C]

10. Isocitrate dehydrogenase  NAD, EC 1.1.1.286, 1.1.1.41
   Isocitrate => 2_Oxoglutarate + CO2  (mitochondrion)
   Genes: IDH1 [YNL037C] and IDH2 [YOR136W]

11. Oxoglutarate dehydrogenase  lipoamide, EC 1.2.4.2
   2_Oxoglutarate + Lipoamide <=> CO2 + S_Succinyldihydrolipoamide  (mitochondrion)
   Genes: KGD1 [YIL125W] and KGD2 [YDR148C] and LPD1 [YFL018C]

12. Oxoglutarate dehydrogenase  dihydrolipoamide S succinyltransferase, EC 2.3.1.61
   Coenzyme_A + S_Succinyldihydrolipoamide => Dihydrolipoamide + Succinyl_CoA  (mitochondrion)
   Genes: KGD1 [YIL125W] and KGD2 [YDR148C] and LPD1 [YFL018C]

13. Succinate  CoA ligase  ADP forming, EC 6.2.1.5
   Coenzyme_A + Succinate <=> Succinyl_CoA  (mitochondrion)
   Genes: LSC2 [YGR244C] and LSC1 [YOR142W]

14. Succinate dehydrogenase  ubiquinone 6   mitochondrial, EC 1.3.5.1
   Ubiquinone_6 + Succinate <=> Fumarate + Ubiquinol_6  (mitochondrion)
   Genes: (SDH4 [YDR178W] and SDH3 [YKL141W] and SDH1 [YKL148C] and SDH2 [YLL041C]) or (SDH3 [YKL141W] and SDH1 [YKL148C] and SDH2 [YLL041C] and SHH4 [YLR164W]) or (SDH4 [YDR178W] and SDH1 [YKL148C] and SDH2 [YLL041C] and SHH3 [YMR118C]) or (SDH4 [YDR178W] and SDH9 [YJL045W] and SDH3 [YKL141W] and SDH2 [YLL041C])

Genes: ACO1, ACO2, KGD1, KGD2, LPD1, CIT1, CIT3, FUM1, IDH1, IDH2, IDP2, MDH2, MDH1, SDH3, SDH1, SDH2, SHH4, SDH4, SHH3, SDH9, LSC2, LSC1

Subsystem: Citric Acid Cycle